# Carbon metabolism - Psychrobacter sp. KH172YL61
KEGG pathway pky01200
Organism: Psychrobacter sp. KH172YL61 (Prokaryotes > Bacteria > other Gammaproteobacteria > Psychrobacter)
The steps and any description are KEGG's general ones. This genome's genes are matched to them by orthology.
Class: Pathway map

Carbon metabolism is the most basic aspect of life. This map presents an overall view of central carbon metabolism, where the number of carbons is shown for each compound denoted by a circle, excluding a cofactor (CoA, CoM, THF, or THMPT) that is replaced by an asterisk. The map contains carbon utilization pathways of glycolysis (map00010), pentose phosphate pathway (map00030), and citrate cycle (map00020), and six known carbon fixation pathways (map00710 and map00720) as well as some pathways of methane metabolism (map00680). The six carbon fixation pathways are: (1) reductive pentose phosphate cycle (Calvin cycle) in plants and cyanobacteria that perform oxygenic photosynthesis, (2) reductive citrate cycle in photosynthetic green sulfur bacteria and some chemolithoautotrophs, (3) 3-hydroxypropionate bi-cycle in photosynthetic green nonsulfur bacteria, two variants of 4-hydroxybutyrate pathways in Crenarchaeota called (4) hydroxypropionate-hydroxybutyrate cycle and (5) dicarboxylate-hydroxybutyrate cycle, and (6) reductive acetyl-CoA pathway in methanogenic bacteria.

## Glyoxylate cycle (module M00012, complete in this genome)
(1) Acetyl-CoA + Oxaloacetate <=> Citrate. Citrate + CoA <=> Acetyl-CoA + H2O + Oxaloacetate (R00351, EC 2.3.3.1, 2.3.3.5). Catalysed by citrate synthase: gltA (PKHYL_01670); 2-methylcitrate synthase: PKHYL_20530.
(2) Citrate => cis-Aconitate. Citrate <=> cis-Aconitate + H2O (R01325, EC 4.2.1.3). Catalysed by aconitate hydratase 2 / 2-methylisocitrate dehydratase: PKHYL_13060; aconitate hydratase A / 2-methylisocitrate dehydratase: PKHYL_39380, PKHYL_39390.
(3) cis-Aconitate => Isocitrate. Isocitrate <=> cis-Aconitate + H2O (R01900, EC 4.2.1.3). Catalysed by aconitate hydratase 2 / 2-methylisocitrate dehydratase: PKHYL_13060; aconitate hydratase A / 2-methylisocitrate dehydratase: PKHYL_39380, PKHYL_39390.
(4) Isocitrate => Glyoxylate. Isocitrate <=> Succinate + Glyoxylate (R00479, EC 4.1.3.1). Catalysed by isocitrate/methylisocitrate lyase: PKHYL_09400.
(5) Acetyl-CoA + Glyoxylate <=> (S)-Malate. (S)-Malate + CoA <=> Acetyl-CoA + H2O + Glyoxylate (R00472, EC 2.3.3.9). Catalysed by malate synthase: PKHYL_09120.
(6) (S)-Malate <=> Oxaloacetate. (S)-Malate + NAD+ <=> Oxaloacetate + NADH + H+ (R00342, EC 1.1.1.37). Catalysed by malate dehydrogenase: mdh (PKHYL_33690).

## Glycine cleavage system (module M00621, complete in this genome)
(1) Glycine + Lipoylprotein <=> [Protein]-S8-aminomethyldihydrolipoyllysine + CO2 (R03425, EC 1.4.4.2). Catalysed by glycine cleavage system P protein (glycine dehydrogenase): PKHYL_13860.
(2) [Protein]-S8-aminomethyldihydrolipoyllysine + Tetrahydrofolate <=> Dihydrolipoylprotein + 5,10-Methylenetetrahydrofolate + Ammonia (R04125, EC 2.1.2.10). Catalysed by glycine cleavage system T protein (aminomethyltransferase): gcvT (PKHYL_13900).
(3) Dihydrolipoylprotein => Lipoylprotein. Dihydrolipoylprotein + NAD+ <=> Lipoylprotein + NADH + H+ (R03815, EC 1.8.1.4). Catalysed by dihydrolipoyl dehydrogenase: PKHYL_01800.
(4) From the substrate of step 2: Glycine + Tetrahydrofolate => Ammonia + 5,10-Methylenetetrahydrofolate. Glycine + Tetrahydrofolate + NAD+ <=> 5,10-Methylenetetrahydrofolate + Ammonia + CO2 + NADH + H+ (R01221, EC 1.4.1.27). Catalysed by glycine cleavage system P protein (glycine dehydrogenase): PKHYL_13860; dihydrolipoyl dehydrogenase: PKHYL_01800; glycine cleavage system T protein (aminomethyltransferase): gcvT; glycine cleavage system H protein: gcvH (PKHYL_13890).

## Citrate cycle, first carbon oxidation, oxaloacetate => 2-oxoglutarate (module M00010, complete in this genome)
(1) Oxaloacetate + Acetyl-CoA <=> Citrate. Reaction R00351 (gltA, PKHYL_20530), as in step 1 of module M00012.
(2) Citrate => Isocitrate. Reaction R01325 (PKHYL_13060, PKHYL_39380, PKHYL_39390), as in step 2 of module M00012. Then: Reaction R01900 (PKHYL_13060, PKHYL_39380, PKHYL_39390), as in step 3 of module M00012. Alternatively: Citrate <=> Isocitrate (R01324, EC 4.2.1.3). Catalysed by aconitate hydratase 2 / 2-methylisocitrate dehydratase: PKHYL_13060; aconitate hydratase A / 2-methylisocitrate dehydratase: PKHYL_39380, PKHYL_39390.
(3) Isocitrate => 2-Oxoglutarate. Isocitrate + NADP+ <=> Oxalosuccinate + NADPH + H+ (R01899, EC 1.1.1.42). Catalysed by isocitrate dehydrogenase: icd (PKHYL_05070). Then: Oxalosuccinate <=> 2-Oxoglutarate + CO2 (R00268, EC 1.1.1.42). Catalysed by isocitrate dehydrogenase: icd. Alternatively: Isocitrate + NADP+ <=> 2-Oxoglutarate + CO2 + NADPH + H+ (R00267, EC 1.1.1.42). Catalysed by isocitrate dehydrogenase: icd.

## Phosphate acetyltransferase-acetate kinase pathway, acetyl-CoA => acetate (module M00579, complete in this genome)
(1) Acetyl-CoA <=> Acetyl phosphate. Acetyl-CoA + Orthophosphate <=> CoA + Acetyl phosphate (R00230, EC 2.3.1.8). Catalysed by phosphate acetyltransferase: PKHYL_03540.
(2) Acetyl phosphate <=> Acetate. ATP + Acetate <=> ADP + Acetyl phosphate (R00315, EC 2.7.2.1). Catalysed by acetate kinase: PKHYL_03570.

## Reductive pentose phosphate cycle (Calvin cycle) (module M00165, partly present)
(1) CO2 + D-Ribulose 1,5-bisphosphate => 3-Phospho-D-glycerate. Reaction R00024. No gene is listed for this step.
(2) 3-Phospho-D-glycerate <=> 3-Phospho-D-glyceroyl phosphate. ATP + 3-Phospho-D-glycerate <=> ADP + 3-Phospho-D-glyceroyl phosphate (R01512, EC 2.7.2.3). Catalysed by phosphoglycerate kinase: pgk (PKHYL_12300).
(3) 3-Phospho-D-glyceroyl phosphate <=> D-Glyceraldehyde 3-phosphate. D-Glyceraldehyde 3-phosphate + Orthophosphate + NAD+ <=> 3-Phospho-D-glyceroyl phosphate + NADH + H+ (R01061, EC 1.2.1.12). Catalysed by glyceraldehyde 3-phosphate dehydrogenase (phosphorylating): epD (PKHYL_09780), PKHYL_28170.
(4) D-Glyceraldehyde 3-phosphate <=> Glycerone phosphate (R01015, EC 5.3.1.1). Catalysed by triosephosphate isomerase (TIM): tpiA (PKHYL_01120).
(5) D-Glyceraldehyde 3-phosphate + Glycerone phosphate <=> D-Fructose 1,6-bisphosphate. D-Fructose 1,6-bisphosphate <=> Glycerone phosphate + D-Glyceraldehyde 3-phosphate (R01068, EC 4.1.2.13). Catalysed by fructose-bisphosphate aldolase, class I: PKHYL_01420; fructose-bisphosphate aldolase, class II: fba (PKHYL_12320).
(6) D-Fructose 1,6-bisphosphate => D-Fructose 6-phosphate. D-Fructose 1,6-bisphosphate + H2O <=> D-Fructose 6-phosphate + Orthophosphate (R00762, EC 3.1.3.11). Catalysed by fructose-1,6-bisphosphatase I: fbp (PKHYL_31760).
(7) D-Fructose 6-phosphate + D-Glyceraldehyde 3-phosphate <=> D-Erythrose 4-phosphate + D-Xylulose 5-phosphate. Reaction R01067. No gene is listed for this step.
(8) D-Erythrose 4-phosphate + Glycerone phosphate => Sedoheptulose 1,7-bisphosphate. Sedoheptulose 1,7-bisphosphate <=> Glycerone phosphate + D-Erythrose 4-phosphate (R01829, EC 4.1.2.13). Catalysed by fructose-bisphosphate aldolase, class I: PKHYL_01420; fructose-bisphosphate aldolase, class II: fba.
(9) From the product of step 7: D-Erythrose 4-phosphate + D-Fructose 6-phosphate <=> Sedoheptulose 7-phosphate + D-Glyceraldehyde 3-phosphate. Reaction R08575. No gene is listed for this step.
(10) From the product of step 8: Sedoheptulose 1,7-bisphosphate => Sedoheptulose 7-phosphate. Reaction R01845. No gene is listed for this step.
(11) Sedoheptulose 7-phosphate + D-Glyceraldehyde 3-phosphate <=> D-Ribose 5-phosphate + D-Xylulose 5-phosphate. Reaction R01641. No gene is listed for this step.
(12) D-Ribose 5-phosphate <=> D-Ribulose 5-phosphate (R01056, EC 5.3.1.6). Catalysed by ribose 5-phosphate isomerase A: rpiA (PKHYL_18090).
(13) From the product of step 11: D-Xylulose 5-phosphate <=> D-Ribulose 5-phosphate. D-Ribulose 5-phosphate <=> D-Xylulose 5-phosphate (R01529, EC 5.1.3.1). Catalysed by ribulose-phosphate 3-epimerase: rpe (PKHYL_32980).
(14) D-Ribulose 5-phosphate => D-Ribulose 1,5-bisphosphate. Reaction R01523. No gene is listed for this step.

## Glycolysis (Embden-Meyerhof pathway), glucose => pyruvate (module M00001, partly present)
(1) alpha-D-Glucose => alpha-D-Glucose 6-phosphate. Reaction R01786 or R02189 or R09085. No gene is listed for this step.
(2) alpha-D-Glucose 6-phosphate <=> D-Fructose 6-phosphate (R13199, EC 5.3.1.9). Catalysed by glucose-6-phosphate isomerase: pgi (PKHYL_01850).
(3) D-Fructose 6-phosphate => D-Fructose 1,6-bisphosphate. Reaction R00756 or R05805. No gene is listed for this step.
(4) D-Fructose 1,6-bisphosphate <=> Glycerone phosphate + D-Glyceraldehyde 3-phosphate. Reaction R01068 (PKHYL_01420, fba), as in step 5 of module M00165.
(5) Glycerone phosphate <=> D-Glyceraldehyde 3-phosphate. Reaction R01015 (tpiA), as in step 4 of module M00165.
(6) D-Glyceraldehyde 3-phosphate <=> 3-Phospho-D-glyceroyl phosphate. Reaction R01061 (epD, PKHYL_28170), as in step 3 of module M00165.
(7) 3-Phospho-D-glyceroyl phosphate <=> 3-Phospho-D-glycerate. Reaction R01512 (pgk), as in step 2 of module M00165.
(8) 3-Phospho-D-glycerate <=> 2-Phospho-D-glycerate. 2-Phospho-D-glycerate <=> 3-Phospho-D-glycerate (R01518, EC 5.4.2.12). Catalysed by 2,3-bisphosphoglycerate-independent phosphoglycerate mutase: gpmI (PKHYL_12160).
(9) 2-Phospho-D-glycerate <=> Phosphoenolpyruvate. 2-Phospho-D-glycerate <=> Phosphoenolpyruvate + H2O (R00658, EC 4.2.1.11). Catalysed by enolase 1/2/3: eno (PKHYL_09220).
(10) Phosphoenolpyruvate => Pyruvate. Reaction R00200. No gene is listed for this step.

## Citrate cycle (TCA cycle, Krebs cycle) (module M00009, partly present)
(1) Acetyl-CoA + Oxaloacetate <=> Citrate. Reaction R00351 (gltA, PKHYL_20530), as in step 1 of module M00012.
(2) Citrate => Isocitrate. Reaction R01325 (PKHYL_13060, PKHYL_39380, PKHYL_39390), as in step 2 of module M00012. Then: Reaction R01900 (PKHYL_13060, PKHYL_39380, PKHYL_39390), as in step 3 of module M00012. Alternatively: Reaction R01324 (PKHYL_13060, PKHYL_39380, PKHYL_39390), as in step 2 of module M00010.
(3) Isocitrate => 2-Oxoglutarate. Reaction R01899 (icd), as in step 3 of module M00010. Then: Reaction R00268 (icd), as in step 3 of module M00010. Alternatively: Reaction R00267 (icd), as in step 3 of module M00010.
(4) 2-Oxoglutarate + Enzyme N6-(lipoyl)lysine => [Dihydrolipoyllysine-residue succinyltransferase] S-succinyldihydrolipoyllysine. 2-Oxoglutarate + Thiamin diphosphate <=> 3-Carboxy-1-hydroxypropyl-ThPP + CO2 (R00621, EC 1.2.4.2). Catalysed by 2-oxoglutarate dehydrogenase E1 component: PKHYL_01770. Then: 3-Carboxy-1-hydroxypropyl-ThPP + Enzyme N6-(lipoyl)lysine <=> [Dihydrolipoyllysine-residue succinyltransferase] S-succinyldihydrolipoyllysine + Thiamin diphosphate (R03316, EC 1.2.4.2). Catalysed by 2-oxoglutarate dehydrogenase E1 component: PKHYL_01770. Alternatively: 2-Oxoglutarate + Enzyme N6-(lipoyl)lysine <=> [Dihydrolipoyllysine-residue succinyltransferase] S-succinyldihydrolipoyllysine + CO2 (R01700, EC 1.2.4.2). Catalysed by 2-oxoglutarate dehydrogenase E1 component: PKHYL_01770.
(5) [Dihydrolipoyllysine-residue succinyltransferase] S-succinyldihydrolipoyllysine => Succinyl-CoA + Enzyme N6-(dihydrolipoyl)lysine. Succinyl-CoA + Enzyme N6-(dihydrolipoyl)lysine <=> CoA + [Dihydrolipoyllysine-residue succinyltransferase] S-succinyldihydrolipoyllysine (R02570, EC 2.3.1.61). Catalysed by 2-oxoglutarate dehydrogenase E2 component (dihydrolipoamide succinyltransferase): sucB (PKHYL_01780).
(6) Enzyme N6-(dihydrolipoyl)lysine => Enzyme N6-(lipoyl)lysine. Enzyme N6-(dihydrolipoyl)lysine + NAD+ <=> Enzyme N6-(lipoyl)lysine + NADH + H+ (R07618, EC 1.8.1.4). Catalysed by dihydrolipoyl dehydrogenase: PKHYL_01800.
(7) Succinyl-CoA <=> Succinate. ATP + Succinate + CoA <=> ADP + Orthophosphate + Succinyl-CoA (R00405, EC 6.2.1.5). Catalysed by succinyl-CoA synthetase alpha subunit: sucD (PKHYL_01830); succinyl-CoA synthetase beta subunit: sucC (PKHYL_01810).
(8) Succinate <=> Fumarate. Quinone + Succinate <=> Hydroquinone + Fumarate (R02164, EC 1.3.5.1). Catalysed by succinate dehydrogenase flavoprotein subunit: sdhA (PKHYL_01720); succinate dehydrogenase cytochrome b subunit: sdhC (PKHYL_01680); succinate dehydrogenase membrane anchor subunit: sdhD (PKHYL_01690).
(9) Fumarate <=> (S)-Malate. (S)-Malate <=> Fumarate + H2O (R01082, EC 4.2.1.2). Catalysed by fumarate hydratase, class II: fumC (PKHYL_08970).
(10) (S)-Malate <=> Oxaloacetate. Reaction R00342 (mdh), as in step 6 of module M00012.

## Methylcitrate cycle (module M00982, partly present)
(1) Oxaloacetate + Propanoyl-CoA <=> 2-Methylcitrate. 2-Methylcitrate + CoA <=> Propanoyl-CoA + Oxaloacetate + H2O (R00931, EC 2.3.3.5). Catalysed by 2-methylcitrate synthase: PKHYL_20530.
(2) 2-Methylcitrate => 2-Methyl-trans-aconitate. Reaction R11263. No gene is listed for this step.
(3) 2-Methyl-trans-aconitate <=> (Z)-But-2-ene-1,2,3-tricarboxylate (R11264, EC 5.3.3.-). Catalysed by 2-methylaconitate isomerase: PKHYL_20610.
Alternative to steps 2-3: 2-Methylcitrate => (Z)-But-2-ene-1,2,3-tricarboxylate. 2-Methylcitrate <=> (Z)-But-2-ene-1,2,3-tricarboxylate + H2O (R04424, EC 4.2.1.79). Catalysed by 2-methylcitrate dehydratase: PKHYL_20660.
(4) (Z)-But-2-ene-1,2,3-tricarboxylate <=> (2S,3R)-3-Hydroxybutane-1,2,3-tricarboxylate. (2S,3R)-3-Hydroxybutane-1,2,3-tricarboxylate <=> (Z)-But-2-ene-1,2,3-tricarboxylate + H2O (R04425, EC 4.2.1.99). Catalysed by aconitate hydratase 2 / 2-methylisocitrate dehydratase: PKHYL_13060; aconitate hydratase A / 2-methylisocitrate dehydratase: PKHYL_39380, PKHYL_39390.
(5) (2S,3R)-3-Hydroxybutane-1,2,3-tricarboxylate <=> Succinate. (2S,3R)-3-Hydroxybutane-1,2,3-tricarboxylate <=> Pyruvate + Succinate (R00409, EC 4.1.3.30). Catalysed by isocitrate/methylisocitrate lyase: PKHYL_09400; methylisocitrate lyase: prpB (PKHYL_20510).
(6) Succinate <=> Fumarate. Reaction R02164 (sdhA, sdhC, sdhD), as in step 8 of module M00009.
(7) Fumarate <=> (S)-Malate. Reaction R01082 (fumC), as in step 9 of module M00009.
(8) (S)-Malate <=> Oxaloacetate. Reaction R00342 (mdh), as in step 6 of module M00012.

## Serine biosynthesis, glycerate-3P => serine (module M00020, partly present)
(1) 3-Phospho-D-glycerate => 3-Phosphonooxypyruvate. 3-Phospho-D-glycerate + NAD+ <=> 3-Phosphonooxypyruvate + NADH + H+ (R01513, EC 1.1.1.95). Catalysed by D-3-phosphoglycerate dehydrogenase / 2-oxoglutarate reductase: serA (PKHYL_06600).
(2) 3-Phosphonooxypyruvate => O-Phospho-L-serine. O-Phospho-L-serine + 2-Oxoglutarate <=> 3-Phosphonooxypyruvate + L-Glutamate (R04173, EC 2.6.1.52). Catalysed by phosphoserine aminotransferase: serC (PKHYL_18780).
(3) O-Phospho-L-serine => L-Serine. Reaction R00582. No gene is listed for this step.

## Further reactions
Acetyl-CoA => Malonyl-CoA. ATP + Acetyl-CoA + HCO3- <=> ADP + Orthophosphate + Malonyl-CoA (R00742, EC 6.4.1.2). Catalysed by acetyl-CoA carboxylase, biotin carboxylase subunit: accC (PKHYL_22920); acetyl-CoA carboxylase carboxyl transferase subunit alpha: PKHYL_02690; acetyl-CoA carboxylase carboxyl transferase subunit beta: accD (PKHYL_07540); acetyl-CoA carboxylase biotin carboxyl carrier protein: accB (PKHYL_22910).
Acetoacetyl-CoA <=> Acetyl-CoA. 2 Acetyl-CoA <=> CoA + Acetoacetyl-CoA (R00238, EC 2.3.1.9). Catalysed by acetyl-CoA C-acetyltransferase: PKHYL_04480, fadA_1 (PKHYL_15130).
Pyruvate => Phosphoenolpyruvate. ATP + Pyruvate + H2O <=> AMP + Phosphoenolpyruvate + Orthophosphate (R00199, EC 2.7.9.2). Catalysed by pyruvate, water dikinase: ppsA (PKHYL_25520).
Hydrogen peroxide => Oxygen. 2 Hydrogen peroxide <=> Oxygen + 2 H2O (R00009, EC 1.11.1.6). Catalysed by catalase: PKHYL_31300.
Glycine => L-Serine. 5,10-Methylenetetrahydrofolate + Glycine + H2O <=> Tetrahydrofolate + L-Serine (R00945, EC 2.1.2.1). Catalysed by glycine hydroxymethyltransferase: PKHYL_05150.
Hydroxypyruvate => D-Glycerate. D-Glycerate + NAD+ <=> Hydroxypyruvate + NADH + H+ (R01388, EC 1.1.1.29). Catalysed by glycerate dehydrogenase: PKHYL_37490.
(S)-Malate <=> Pyruvate. (S)-Malate + NAD+ <=> Pyruvate + CO2 + NADH + H+ (R00214, EC 1.1.1.38). Catalysed by malate dehydrogenase (oxaloacetate-decarboxylating): PKHYL_15590.
Acetate => Acetyl-CoA. ATP + Acetate + CoA <=> AMP + Diphosphate + Acetyl-CoA (R00235, EC 6.2.1.1). Catalysed by acetyl-CoA synthetase: acsA (PKHYL_03120).
10-Formyltetrahydrofolate => 5,10-Methenyltetrahydrofolate. 5,10-Methenyltetrahydrofolate + H2O <=> 10-Formyltetrahydrofolate + H+ (R01655, EC 3.5.4.9). Catalysed by methylenetetrahydrofolate dehydrogenase (NADP+) / methenyltetrahydrofolate cyclohydrolase: PKHYL_30190.
5,10-Methenyltetrahydrofolate => 5,10-Methylenetetrahydrofolate. 5,10-Methylenetetrahydrofolate + NADP+ <=> 5,10-Methenyltetrahydrofolate + NADPH (R01220, EC 1.5.1.5). Catalysed by methylenetetrahydrofolate dehydrogenase (NADP+) / methenyltetrahydrofolate cyclohydrolase: PKHYL_30190.
5,10-Methylenetetrahydrofolate => 5-Methyltetrahydrofolate. 5-Methyltetrahydrofolate + NAD+ <=> 5,10-Methylenetetrahydrofolate + NADH + H+ (R07168, EC 1.5.1.54). Catalysed by methylenetetrahydrofolate reductase (NADH): metF (PKHYL_18510).
3-Oxopropanoate => Acetyl-CoA. 3-Oxopropanoate + CoA + NAD+ <=> Acetyl-CoA + CO2 + NADH + H+ (R00705, EC 1.2.1.18, 1.2.1.27). Catalysed by malonate-semialdehyde dehydrogenase (acetylating) / methylmalonate-semialdehyde dehydrogenase: mmsA (PKHYL_17250).
3-Oxopropanoate => Acetyl-CoA. 3-Oxopropanoate + CoA + NADP+ <=> Acetyl-CoA + CO2 + NADPH + H+ (R00706, EC 1.2.1.18). Catalysed by malonate-semialdehyde dehydrogenase (acetylating) / methylmalonate-semialdehyde dehydrogenase: mmsA.
(S)-Malate <=> Pyruvate + CO2. (S)-Malate + NADP+ <=> Pyruvate + CO2 + NADPH + H+ (R00216, EC 1.1.1.40). Catalysed by malate dehydrogenase (oxaloacetate-decarboxylating)(NADP+): maeB (PKHYL_16760).
L-Serine => O-Acetyl-L-serine. L-Serine + Acetyl-CoA <=> O-Acetyl-L-serine + CoA (R00586, EC 2.3.1.30). Catalysed by serine O-acetyltransferase: cysE (PKHYL_22050).
D-Ribose 5-phosphate <=> 5-Phospho-alpha-D-ribose 1-diphosphate. ATP + D-Ribose 5-phosphate <=> AMP + 5-Phospho-alpha-D-ribose 1-diphosphate (R01049, EC 2.7.6.1). Catalysed by ribose-phosphate pyrophosphokinase: prs (PKHYL_02830).
Pyruvate => Acetyl-CoA. Pyruvate + CoA + NAD+ <=> Acetyl-CoA + CO2 + NADH + H+ (R00209, EC 1.2.1.104). Catalysed by dihydrolipoyl dehydrogenase: PKHYL_01800; pyruvate dehydrogenase E2 component (dihydrolipoyllysine-residue acetyltransferase): PKHYL_25150.
(S)-3-Hydroxybutanoyl-CoA <=> Acetoacetyl-CoA. (S)-3-Hydroxybutanoyl-CoA + NADP+ <=> Acetoacetyl-CoA + NADPH + H+ (R01976, EC 1.1.1.157). Catalysed by 3-hydroxybutyryl-CoA dehydrogenase: dcaH (PKHYL_21380).
2-Oxoglutarate => Succinyl-CoA. 2-Oxoglutarate + CoA + NAD+ <=> Succinyl-CoA + CO2 + NADH + H+ (R08549, EC 1.2.1.105). Catalysed by 2-oxoglutarate dehydrogenase E1 component: PKHYL_01770; dihydrolipoyl dehydrogenase: PKHYL_01800; 2-oxoglutarate dehydrogenase E2 component (dihydrolipoamide succinyltransferase): sucB.
alpha-D-Glucose 6-phosphate <=> beta-D-Fructose 6-phosphate (R02740, EC 5.3.1.9). Catalysed by glucose-6-phosphate isomerase: pgi.
L-Serine => Ammonia + Pyruvate. L-Serine <=> Pyruvate + Ammonia (R00220, EC 4.3.1.19). Catalysed by threonine dehydratase: PKHYL_18080.
Formaldehyde => Formate. S-Formylglutathione + H2O <=> Formate + Glutathione (R00527, EC 3.1.2.12). Catalysed by S-formylglutathione hydrolase: esd (PKHYL_33000).
Formaldehyde => Formate. S-(Hydroxymethyl)glutathione + NAD+ <=> S-Formylglutathione + NADH + H+ (R06983, EC 1.1.1.284). Catalysed by S-(hydroxymethyl)glutathione dehydrogenase / alcohol dehydrogenase: frmA (PKHYL_08260).

## Modules complete in this genome
Citrate cycle, first carbon oxidation, oxaloacetate => 2-oxoglutarate (M00010)
Glyoxylate cycle (M00012)
PRPP biosynthesis, ribose-5P => PRPP (M00005)
Glycine cleavage system (M00621)
Phosphate acetyltransferase-acetate kinase pathway, acetyl-CoA => acetate (M00579)
